Pathway: Metabolic pathways - Sporomusa carbonis (part 2 of 6)
KEGG pathway scao01100
Organism: Sporomusa carbonis (Prokaryotes > Bacteria > other Bacillota > Sporomusa)
Projected from a reference pathway through KEGG orthologs, so not all of it need apply to this organism.

Threonine biosynthesis, aspartate => homoserine => threonine (module M00018, complete in this genome):
(3) L-Aspartate 4-semialdehyde <=> L-Homoserine. L-Homoserine + NAD+ <=> L-Aspartate 4-semialdehyde + NADH + H+ (R01773, EC 1.1.1.3). Catalysed by homoserine dehydrogenase: hom (SCACP_18630). Alternatively: L-Homoserine + NADP+ <=> L-Aspartate 4-semialdehyde + NADPH + H+ (R01775, EC 1.1.1.3). Catalysed by homoserine dehydrogenase: hom.
(4) L-Homoserine <=> O-Phospho-L-homoserine. ATP + L-Homoserine <=> ADP + O-Phospho-L-homoserine (R01771, EC 2.7.1.39). Catalysed by homoserine kinase: thrB (SCACP_18620).
(5) O-Phospho-L-homoserine <=> L-Threonine. O-Phospho-L-homoserine + H2O <=> L-Threonine + Orthophosphate (R01466, EC 4.2.3.1). Catalysed by threonine synthase: thrC_1 (SCACP_24170), thrC_2 (SCACP_35490).

Guanine ribonucleotide biosynthesis, IMP => GDP,GTP (module M00050, complete in this genome):
(1) IMP <=> Xanthosine 5'-phosphate. IMP + NAD+ + H2O <=> Xanthosine 5'-phosphate + NADH + H+ (R01130, EC 1.1.1.205). Catalysed by IMP dehydrogenase: guaB (SCACP_17740).
(2) Xanthosine 5'-phosphate <=> GMP. ATP + Xanthosine 5'-phosphate + Ammonia <=> AMP + Diphosphate + GMP (R01230, EC 6.3.5.2). Catalysed by GMP synthase (glutamine-hydrolysing): guaA (SCACP_09480). Alternatively: ATP + Xanthosine 5'-phosphate + L-Glutamine + H2O <=> AMP + Diphosphate + GMP + L-Glutamate (R01231, EC 6.3.5.2). Catalysed by GMP synthase (glutamine-hydrolysing): guaA.
(3) GMP <=> GDP. ATP + GMP <=> ADP + GDP (R00332, EC 2.7.4.8). Catalysed by guanylate kinase: gmk (SCACP_18140).
(4) GDP <=> GTP. ATP + GDP <=> ADP + GTP (R00330, EC 2.7.4.6). Catalysed by nucleoside-diphosphate kinase: ndk (SCACP_18470).

Pyrimidine ribonucleotide biosynthesis, UMP => UDP/UTP,CDP/CTP (module M00052, complete in this genome):
(1) UMP <=> UDP. ATP + UMP <=> ADP + UDP (R00158, EC 2.7.4.22). Catalysed by uridylate kinase: pyrH (SCACP_16450).
(2) UDP <=> UTP. ATP + UDP <=> ADP + UTP (R00156, EC 2.7.4.6). Catalysed by nucleoside-diphosphate kinase: ndk.
(3) UTP <=> CTP. ATP + UTP + Ammonia <=> ADP + Orthophosphate + CTP (R00571, EC 6.3.4.2). Catalysed by CTP synthase: pyrG (SCACP_03060). Alternatively: ATP + UTP + L-Glutamine + H2O <=> ADP + Orthophosphate + CTP + L-Glutamate (R00573, EC 6.3.4.2). Catalysed by CTP synthase: pyrG.
(4) CTP <=> CDP. ATP + CDP <=> ADP + CTP (R00570, EC 2.7.4.6). Catalysed by nucleoside-diphosphate kinase: ndk.

NAD biosynthesis, aspartate => quinolinate => NAD (module M00115, complete in this genome):
(1) L-Aspartate <=> Iminoaspartate. L-Aspartate + Oxygen <=> Iminoaspartate + Hydrogen peroxide (R00481, EC 1.4.3.16). Catalysed by L-aspartate oxidase: nadB (SCACP_37190).
(2) Iminoaspartate <=> Quinolinate. Quinolinate + 2 H2O + Orthophosphate <=> Iminoaspartate + Glycerone phosphate (R04292, EC 2.5.1.72). Catalysed by quinolinate synthase: nadA (SCACP_37200).
(3) Quinolinate <=> Nicotinate D-ribonucleotide. Nicotinate D-ribonucleotide + Diphosphate + CO2 <=> Quinolinate + 5-Phospho-alpha-D-ribose 1-diphosphate (R03348, EC 2.4.2.19). Catalysed by nicotinate-nucleotide pyrophosphorylase (carboxylating): nadC_1 (SCACP_22510), nadC_2 (SCACP_37180), nadC_3 (SCACP_39500).
(4) Nicotinate D-ribonucleotide <=> Deamino-NAD+. ATP + Nicotinate D-ribonucleotide <=> Diphosphate + Deamino-NAD+ (R03005, EC 2.7.7.18). Catalysed by nicotinate-nucleotide adenylyltransferase: nadD (SCACP_13780).
(5) Deamino-NAD+ <=> NAD+. ATP + Deamino-NAD+ + L-Glutamine + H2O <=> AMP + Diphosphate + NAD+ + L-Glutamate (R00257, EC 6.3.5.1). Catalysed by NAD+ synthase (glutamine-hydrolysing): nadE (SCACP_24230).

Pentose phosphate pathway, non-oxidative phase, fructose-6P => ribose-5P (module M00007, complete in this genome):
(1) D-Fructose 6-phosphate + D-Glyceraldehyde 3-phosphate <=> D-Erythrose 4-phosphate + D-Xylulose 5-phosphate (R01067, EC 2.2.1.1). Catalysed by transketolase: aptB (SCACP_31100), aptA (SCACP_31110).
(2) D-Erythrose 4-phosphate + D-Fructose 6-phosphate <=> Sedoheptulose 7-phosphate + D-Glyceraldehyde 3-phosphate. Sedoheptulose 7-phosphate + D-Glyceraldehyde 3-phosphate <=> D-Erythrose 4-phosphate + D-Fructose 6-phosphate (R08575, EC 2.2.1.2). Catalysed by transaldolase: tal (SCACP_03120).
(3) Sedoheptulose 7-phosphate + D-Glyceraldehyde 3-phosphate <=> D-Ribose 5-phosphate + D-Xylulose 5-phosphate (R01641, EC 2.2.1.1). Catalysed by transketolase: aptB, aptA.
(4) D-Xylulose 5-phosphate <=> D-Ribulose 5-phosphate. D-Ribulose 5-phosphate <=> D-Xylulose 5-phosphate (R01529, EC 5.1.3.1). Catalysed by ribulose-phosphate 3-epimerase: rpe (SCACP_17950).
(5) D-Ribulose 5-phosphate <=> D-Ribose 5-phosphate. D-Ribose 5-phosphate <=> D-Ribulose 5-phosphate (R01056, EC 5.3.1.6). Catalysed by ribose 5-phosphate isomerase B: ywlF (SCACP_33160).

Coenzyme A biosynthesis, pantothenate => CoA (module M00120, complete in this genome):
(1) Pantothenate <=> D-4'-Phosphopantothenate. ATP + Pantothenate <=> ADP + D-4'-Phosphopantothenate (R03018, EC 2.7.1.33). Catalysed by type III pantothenate kinase: coaX (SCACP_03580).
(2) D-4'-Phosphopantothenate <=> (R)-4'-Phosphopantothenoyl-L-cysteine. CTP + D-4'-Phosphopantothenate + L-Cysteine <=> CMP + Diphosphate + (R)-4'-Phosphopantothenoyl-L-cysteine (R04231, EC 6.3.2.5). Catalysed by phosphopantothenoylcysteine decarboxylase / phosphopantothenate---cysteine ligase: coaBC_2 (SCACP_18120).
(3) (R)-4'-Phosphopantothenoyl-L-cysteine <=> Pantetheine 4'-phosphate. (R)-4'-Phosphopantothenoyl-L-cysteine <=> Pantetheine 4'-phosphate + CO2 (R03269, EC 4.1.1.36). Catalysed by phosphopantothenoylcysteine decarboxylase / phosphopantothenate---cysteine ligase: coaBC_2.
(4) Pantetheine 4'-phosphate <=> Dephospho-CoA. ATP + Pantetheine 4'-phosphate <=> Diphosphate + Dephospho-CoA (R03035, EC 2.7.7.3). Catalysed by pantetheine-phosphate adenylyltransferase: coaD (SCACP_15480).
(5) Dephospho-CoA <=> CoA. ATP + Dephospho-CoA <=> ADP + CoA (R00130, EC 2.7.1.24). Catalysed by dephospho-CoA kinase: coaE (SCACP_22120).

Biotin biosynthesis, pimeloyl-ACP/CoA => biotin (module M00123, complete in this genome):
(1) Pimeloyl-[acyl-carrier protein] <=> 8-Amino-7-oxononanoate. Pimeloyl-[acyl-carrier protein] + L-Alanine <=> 8-Amino-7-oxononanoate + Acyl-carrier protein + CO2 (R10124, EC 2.3.1.47). Catalysed by 8-amino-7-oxononanoate synthase: bioF (SCACP_11880).
(2) New starting compound: Pimeloyl-CoA <=> 8-Amino-7-oxononanoate. Pimeloyl-CoA + L-Alanine <=> 8-Amino-7-oxononanoate + CoA + CO2 (R03210, EC 2.3.1.47). Catalysed by 8-amino-7-oxononanoate synthase: bioF.
(3) 8-Amino-7-oxononanoate <=> 7,8-Diaminononanoate. S-Adenosyl-L-methionine + 8-Amino-7-oxononanoate <=> S-Adenosyl-4-methylthio-2-oxobutanoate + 7,8-Diaminononanoate (R03231, EC 2.6.1.62). Catalysed by adenosylmethionine---8-amino-7-oxononanoate aminotransferase: bioK (SCACP_11900).
(4) 7,8-Diaminononanoate <=> Dethiobiotin. ATP + 7,8-Diaminononanoate + CO2 <=> ADP + Orthophosphate + Dethiobiotin (R03182, EC 6.3.3.3). Catalysed by dethiobiotin synthetase: bioD1 (SCACP_11890).
(5) Dethiobiotin <=> Biotin. Dethiobiotin + Sulfur donor + 2 S-Adenosyl-L-methionine + 2 e- + 2 H+ <=> Biotin + 2 L-Methionine + 2 5'-Deoxyadenosine (R01078, EC 2.8.1.6). Catalysed by biotin synthase: SCACP_07310, bioB_1 (SCACP_11400), bioB_2 (SCACP_11410).

Adenine ribonucleotide biosynthesis, IMP => ADP,ATP (module M00049, complete in this genome):
(1) IMP <=> N6-(1,2-Dicarboxyethyl)-AMP. GTP + IMP + L-Aspartate <=> GDP + Orthophosphate + N6-(1,2-Dicarboxyethyl)-AMP (R01135, EC 6.3.4.4). Catalysed by adenylosuccinate synthase: purA (SCACP_40910).
(2) N6-(1,2-Dicarboxyethyl)-AMP <=> AMP. N6-(1,2-Dicarboxyethyl)-AMP <=> Fumarate + AMP (R01083, EC 4.3.2.2). Catalysed by adenylosuccinate lyase: purB (SCACP_40920).
(3) AMP <=> ADP. ATP + AMP <=> 2 ADP (R00127, EC 2.7.4.3). Catalysed by adenylate kinase: adk (SCACP_04470).
(4) ADP <=> ATP. ATP + NDP <=> ADP + Nucleoside triphosphate (R00331, EC 2.7.4.6). Catalysed by nucleoside-diphosphate kinase: ndk.

CMP-KDO biosynthesis, ribulose-5P => CMP-KDO (module M00063, complete in this genome):
(1) D-Ribulose 5-phosphate <=> D-Arabinose 5-phosphate. D-Arabinose 5-phosphate <=> D-Ribulose 5-phosphate (R01530, EC 5.3.1.13). Catalysed by arabinose-5-phosphate isomerase: kdsD (SCACP_32420).
(2) D-Arabinose 5-phosphate <=> 3-Deoxy-D-manno-octulosonate 8-phosphate. 3-Deoxy-D-manno-octulosonate 8-phosphate + Orthophosphate <=> Phosphoenolpyruvate + D-Arabinose 5-phosphate + H2O (R03254, EC 2.5.1.55). Catalysed by 2-dehydro-3-deoxyphosphooctonate aldolase (KDO 8-P synthase): kdsA (SCACP_32430).
(3) 3-Deoxy-D-manno-octulosonate 8-phosphate <=> 3-Deoxy-D-manno-octulosonate. 3-Deoxy-D-manno-octulosonate 8-phosphate + H2O <=> 3-Deoxy-D-manno-octulosonate + Orthophosphate (R03350, EC 3.1.3.45). Catalysed by 3-deoxy-D-manno-octulosonate 8-phosphate phosphatase (KDO 8-P phosphatase): kdsC (SCACP_32410).
(4) 3-Deoxy-D-manno-octulosonate <=> CMP-3-deoxy-D-manno-octulosonate. CTP + 3-Deoxy-D-manno-octulosonate <=> Diphosphate + CMP-3-deoxy-D-manno-octulosonate (R03351, EC 2.7.7.38). Catalysed by 3-deoxy-manno-octulosonate cytidylyltransferase (CMP-KDO synthetase): kdsB_3 (SCACP_32440).

Histidine degradation, histidine => N-formiminoglutamate => glutamate (module M00045, complete in this genome):
(1) L-Histidine <=> Urocanate. L-Histidine <=> Urocanate + Ammonia (R01168, EC 4.3.1.3). Catalysed by histidine ammonia-lyase: hutH_1 (SCACP_34510), hutH_2 (SCACP_34560), hutH_3 (SCACP_36550).
(2) Urocanate <=> 4-Imidazolone-5-propanoate. 4-Imidazolone-5-propanoate <=> Urocanate + H2O (R02914, EC 4.2.1.49). Catalysed by urocanate hydratase: hutU (SCACP_34460).
(3) 4-Imidazolone-5-propanoate <=> N-Formimino-L-glutamate. 4-Imidazolone-5-propanoate + H2O <=> N-Formimino-L-glutamate (R02288, EC 3.5.2.7). Catalysed by imidazolonepropionase: hutI_1 (SCACP_07050).
(4) N-Formimino-L-glutamate <=> N-Formyl-L-glutamate. Reaction R02286. No gene is listed for this step.
(5) N-Formyl-L-glutamate <=> L-Glutamate. Reaction R00525. No gene is listed for this step.
  Alternative to steps 4-5: N-Formimino-L-glutamate <=> L-Glutamate. 5-Formiminotetrahydrofolate + L-Glutamate <=> Tetrahydrofolate + N-Formimino-L-glutamate (R02287, EC 2.1.2.5). Catalysed by glutamate formiminotransferase / 5-formyltetrahydrofolate cyclo-ligase: SCACP_07070.

Glycine cleavage system (module M00621, complete in this genome):
(1) Glycine + Lipoylprotein <=> [Protein]-S8-aminomethyldihydrolipoyllysine + CO2 (R03425, EC 1.4.4.2). Catalysed by glycine cleavage system P protein (glycine dehydrogenase) subunit 1: gcvPA (SCACP_38810); glycine cleavage system P protein (glycine dehydrogenase) subunit 2: gcvPB (SCACP_38800).
(2) [Protein]-S8-aminomethyldihydrolipoyllysine + Tetrahydrofolate <=> Dihydrolipoylprotein + 5,10-Methylenetetrahydrofolate + Ammonia (R04125, EC 2.1.2.10). Catalysed by glycine cleavage system T protein (aminomethyltransferase): gcvT (SCACP_38830).
(3) Dihydrolipoylprotein <=> Lipoylprotein. Dihydrolipoylprotein + NAD+ <=> Lipoylprotein + NADH + H+ (R03815, EC 1.8.1.4). Catalysed by dihydrolipoyl dehydrogenase: sthA (SCACP_09160), pdhD (SCACP_24360), lpd (SCACP_38760).
(4) From the substrate of step 2: Glycine + Tetrahydrofolate <=> Ammonia + 5,10-Methylenetetrahydrofolate. Glycine + Tetrahydrofolate + NAD+ <=> 5,10-Methylenetetrahydrofolate + Ammonia + CO2 + NADH + H+ (R01221, EC 1.4.1.27). Catalysed by glycine cleavage system P protein (glycine dehydrogenase) subunit 1: gcvPA; glycine cleavage system P protein (glycine dehydrogenase) subunit 2: gcvPB; dihydrolipoyl dehydrogenase: sthA, pdhD, lpd; glycine cleavage system T protein (aminomethyltransferase): gcvT; glycine cleavage system H protein: gcvH (SCACP_38820).

Leucine biosynthesis, 2-oxoisovalerate => 2-oxoisocaproate (module M00432, complete in this genome):
(1) 3-Methyl-2-oxobutanoic acid + Acetyl-CoA <=> alpha-Isopropylmalate. alpha-Isopropylmalate + CoA <=> Acetyl-CoA + 3-Methyl-2-oxobutanoic acid + H2O (R01213, EC 2.3.3.13). Catalysed by 2-isopropylmalate synthase: leuA_2 (SCACP_39310).
(2) alpha-Isopropylmalate => (2R,3S)-3-Isopropylmalate. alpha-Isopropylmalate <=> 2-Isopropylmaleate + H2O (R03968, EC 4.2.1.33). Catalysed by 3-isopropylmalate/(R)-2-methylmalate dehydratase large subunit: hacA (SCACP_29100), leuC_1 (SCACP_29200), dmdA (SCACP_39300); 3-isopropylmalate/(R)-2-methylmalate dehydratase small subunit: dmdB_1 (SCACP_29090), dmdB_2 (SCACP_29190), dmdB_3 (SCACP_39290). Then: (2R,3S)-3-Isopropylmalate <=> 2-Isopropylmaleate + H2O (R04001, EC 4.2.1.33). Catalysed by 3-isopropylmalate/(R)-2-methylmalate dehydratase large subunit: hacA, leuC_1, dmdA; 3-isopropylmalate/(R)-2-methylmalate dehydratase small subunit: dmdB_1, dmdB_2, dmdB_3.
(3) (2R,3S)-3-Isopropylmalate <=> 4-Methyl-2-oxopentanoate. (2R,3S)-3-Isopropylmalate + NAD+ <=> (2S)-2-Isopropyl-3-oxosuccinate + NADH + H+ (R04426, EC 1.1.1.85). Catalysed by 3-isopropylmalate dehydrogenase: leuB (SCACP_39280). Then: 4-Methyl-2-oxopentanoate + CO2 <=> (2S)-2-Isopropyl-3-oxosuccinate (R01652). Non-enzymatic.

Pyruvate oxidation, pyruvate => acetyl-CoA (module M00307, complete in this genome):
(1) Pyruvate + Thiamin diphosphate => 2-(alpha-Hydroxyethyl)thiamine diphosphate. Pyruvate + Thiamin diphosphate <=> 2-(alpha-Hydroxyethyl)thiamine diphosphate + CO2 (R00014, EC 2.2.1.6). Catalysed by acetolactate synthase I/II/III large subunit: ilvB_1, ilvB1, ilvB_2; acetolactate synthase I/III small subunit: ilvH_1, ilvH_2.
(2) 2-(alpha-Hydroxyethyl)thiamine diphosphate + Enzyme N6-(lipoyl)lysine => [Dihydrolipoyllysine-residue acetyltransferase] S-acetyldihydrolipoyllysine + Thiamin diphosphate. Reaction R03270. No gene is listed for this step.
(3) [Dihydrolipoyllysine-residue acetyltransferase] S-acetyldihydrolipoyllysine => Acetyl-CoA + Enzyme N6-(dihydrolipoyl)lysine. Acetyl-CoA + Enzyme N6-(dihydrolipoyl)lysine <=> CoA + [Dihydrolipoyllysine-residue acetyltransferase] S-acetyldihydrolipoyllysine (R02569, EC 2.3.1.12). Catalysed by pyruvate dehydrogenase E2 component (dihydrolipoyllysine-residue acetyltransferase): pdhC (SCACP_24370).
  Alternative to steps 1-3: Pyruvate <=> Acetyl-CoA. Pyruvate + CoA + NAD+ <=> Acetyl-CoA + CO2 + NADH + H+ (R00209, EC 1.2.1.104). Catalysed by dihydrolipoyl dehydrogenase: sthA, pdhD, lpd; pyruvate dehydrogenase E2 component (dihydrolipoyllysine-residue acetyltransferase): pdhC. Alternatively: 2 Reduced ferredoxin + Acetyl-CoA + CO2 + 2 H+ <=> 2 Oxidized ferredoxin + Pyruvate + CoA (R01196, EC 1.2.7.1, 1.2.7.11). Catalysed by pyruvate ferredoxin oxidoreductase alpha subunit: porA (SCACP_34090); pyruvate ferredoxin oxidoreductase beta subunit: SCACP_34080; pyruvate ferredoxin oxidoreductase delta subunit: SCACP_10020, napF_3 (SCACP_34100); pyruvate ferredoxin oxidoreductase gamma subunit: padE_2 (SCACP_34110); 2-oxoglutarate/2-oxoacid ferredoxin oxidoreductase subunit alpha: korA_1 (SCACP_06410), padG (SCACP_12670), korA_2 (SCACP_14840), korA_3 (SCACP_17520); 2-oxoglutarate/2-oxoacid ferredoxin oxidoreductase subunit beta: SCACP_06420, korB_1 (SCACP_12680), SCACP_14850, korB_2 (SCACP_17510); pyruvate-ferredoxin/flavodoxin oxidoreductase: SCACP_04870, SCACP_11940, SCACP_33690. Alternatively: Pyruvate + CoA + Oxidized flavodoxin <=> Acetyl-CoA + CO2 + Reduced flavodoxin (R10866, EC 1.2.8.1). Catalysed by pyruvate-ferredoxin/flavodoxin oxidoreductase: SCACP_04870, SCACP_11940, SCACP_33690.
(4) Enzyme N6-(dihydrolipoyl)lysine <=> Enzyme N6-(lipoyl)lysine. Enzyme N6-(dihydrolipoyl)lysine + NAD+ <=> Enzyme N6-(lipoyl)lysine + NADH + H+ (R07618, EC 1.8.1.4). Catalysed by dihydrolipoyl dehydrogenase: sthA, pdhD, lpd.

dTDP-L-Rha biosynthesis, Glc-1P => dTDP-L-Rha (module M00793, complete in this genome):
(1) D-Glucose 1-phosphate <=> dTDP-glucose. dTTP + D-Glucose 1-phosphate <=> Diphosphate + dTDP-glucose (R02328, EC 2.7.7.24). Catalysed by glucose-1-phosphate thymidylyltransferase: rmlA_1 (SCACP_11830).
(2) dTDP-glucose <=> dTDP-4-oxo-6-deoxy-D-glucose. dTDP-glucose <=> dTDP-4-oxo-6-deoxy-D-glucose + H2O (R06513, EC 4.2.1.46). Catalysed by dTDP-glucose 4,6-dehydratase: rffG (SCACP_11820).
(3) dTDP-4-oxo-6-deoxy-D-glucose <=> dTDP-4-dehydro-beta-L-rhamnose (R06514, EC 5.1.3.13). Catalysed by dTDP-4-dehydrorhamnose 3,5-epimerase: rfbC (SCACP_11840).
(4) dTDP-4-dehydro-beta-L-rhamnose <=> dTDP-L-rhamnose. dTDP-L-rhamnose + NADP+ <=> dTDP-4-dehydro-beta-L-rhamnose + NADPH + H+ (R02777, EC 1.1.1.133). Catalysed by dTDP-4-dehydrorhamnose reductase: rmlD (SCACP_11850).

Glycogen biosynthesis, glucose-1P => glycogen/starch (module M00854, complete in this genome):
(1) D-Glucose 1-phosphate <=> UDP-glucose. UTP + D-Glucose 1-phosphate <=> Diphosphate + UDP-glucose (R00289, EC 2.7.7.9). Catalysed by UTP--glucose-1-phosphate uridylyltransferase: gtaB (SCACP_31800).
(2) UDP-glucose <=> Amylose. Reaction R00292. No gene is listed for this step.
(3) From the substrate of step 1: D-Glucose 1-phosphate <=> ADP-glucose. ATP + D-Glucose 1-phosphate <=> Diphosphate + ADP-glucose (R00948, EC 2.7.7.27). Catalysed by glucose-1-phosphate adenylyltransferase: glgC_1 (SCACP_01540), glgC_2 (SCACP_01560), glgD (SCACP_01570).
(4) ADP-glucose <=> Amylose. ADP-glucose + Amylose <=> ADP + Amylose (R02421, EC 2.4.1.21). Catalysed by starch synthase: glgA_1 (SCACP_01580), glgA_2 (SCACP_33390).
(5) Amylose <=> Starch (R02110, EC 2.4.1.18). Catalysed by 1,4-alpha-glucan branching enzyme: glgB (SCACP_01550).

Lipoic acid biosynthesis, plants and bacteria, octanoyl-ACP => dihydrolipoyl-E2/H (module M00881, complete in this genome):
(1) Octanoyl-[acp] <=> [Lipoyl-carrier protein E2]-N6-octanoyl-L-lysine. Octanoyl-[acp] + Lipoyl-carrier protein E2 <=> [Lipoyl-carrier protein E2]-N6-octanoyl-L-lysine + Acyl-carrier protein (R12427, EC 2.3.1.181). Catalysed by lipoyl(octanoyl) transferase: lipB (SCACP_24350).
(2) [Lipoyl-carrier protein E2]-N6-octanoyl-L-lysine <=> Enzyme N6-(dihydrolipoyl)lysine. [Lipoyl-carrier protein E2]-N6-octanoyl-L-lysine + [Fe-S] cluster scaffold protein carrying a [4Fe-4S]2+ cluster + 2 S-Adenosyl-L-methionine + 2 Reduced [2Fe-2S] ferredoxin + 8 H+ <=> Enzyme N6-(dihydrolipoyl)lysine + [Fe-S] cluster scaffold protein + 2 Hydrogen sulfide + 4 Fe2+ + 2 L-Methionine + 2 5'-Deoxyadenosine + 2 Oxidized [2Fe-2S] ferredoxin (R12423, EC 2.8.1.8). Catalysed by lipoyl synthase: lipA2 (SCACP_24340).
(3) From the substrate of step 1: Octanoyl-[acp] <=> [Glycine cleavage system H]-N6-octanoyl-L-lysine. Octanoyl-[acp] + Glycine cleavage system H <=> [Glycine cleavage system H]-N6-octanoyl-L-lysine + Acyl-carrier protein (R12428, EC 2.3.1.181). Catalysed by lipoyl(octanoyl) transferase: lipB; lipoyl(octanoyl) transferase: lipM (SCACP_38770).
(4) [Glycine cleavage system H]-N6-octanoyl-L-lysine <=> Dihydrolipoylprotein. [Glycine cleavage system H]-N6-octanoyl-L-lysine + [Fe-S] cluster scaffold protein carrying a [4Fe-4S]2+ cluster + 2 S-Adenosyl-L-methionine + 2 Reduced [2Fe-2S] ferredoxin + 8 H+ <=> Dihydrolipoylprotein + [Fe-S] cluster scaffold protein + 2 Hydrogen sulfide + 4 Fe2+ + 2 L-Methionine + 2 5'-Deoxyadenosine + 2 Oxidized [2Fe-2S] ferredoxin (R12424, EC 2.8.1.8). Catalysed by lipoyl synthase: lipA2.

Thiamine salvage pathway, HMP/HET => TMP (module M00899, complete in this genome):
(1) 5-(2-Hydroxyethyl)-4-methylthiazole <=> 4-Methyl-5-(2-phosphooxyethyl)thiazole. ATP + 5-(2-Hydroxyethyl)-4-methylthiazole <=> ADP + 4-Methyl-5-(2-phosphooxyethyl)thiazole (R04448, EC 2.7.1.50). Catalysed by hydroxyethylthiazole kinase: thiM (SCACP_35000).
(2) New starting compound: 4-Amino-5-hydroxymethyl-2-methylpyrimidine <=> 4-Amino-2-methyl-5-(phosphooxymethyl)pyrimidine. ATP + 4-Amino-5-hydroxymethyl-2-methylpyrimidine <=> ADP + 4-Amino-2-methyl-5-(phosphooxymethyl)pyrimidine (R03471, EC 2.7.1.49). Catalysed by hydroxymethylpyrimidine/phosphomethylpyrimidine kinase: thiD (SCACP_01010).
(3) 4-Amino-2-methyl-5-(phosphooxymethyl)pyrimidine <=> 4-Amino-5-hydroxymethyl-2-methylpyrimidine diphosphate. ATP + 4-Amino-2-methyl-5-(phosphooxymethyl)pyrimidine <=> ADP + 4-Amino-5-hydroxymethyl-2-methylpyrimidine diphosphate (R04509, EC 2.7.4.7). Catalysed by hydroxymethylpyrimidine/phosphomethylpyrimidine kinase: thiD.
(4) 4-Amino-5-hydroxymethyl-2-methylpyrimidine diphosphate + 4-Methyl-5-(2-phosphooxyethyl)thiazole <=> Thiamin monophosphate. 4-Amino-5-hydroxymethyl-2-methylpyrimidine diphosphate + 4-Methyl-5-(2-phosphooxyethyl)thiazole <=> Diphosphate + Thiamin monophosphate (R03223, EC 2.5.1.3). Catalysed by thiamine-phosphate pyrophosphorylase: thiE_1 (SCACP_20500), thiE_2 (SCACP_34990).

Serine biosynthesis, glycerate-3P => serine (module M00020, complete in this genome):
(1) 3-Phospho-D-glycerate <=> 3-Phosphonooxypyruvate. 3-Phospho-D-glycerate + NAD+ <=> 3-Phosphonooxypyruvate + NADH + H+ (R01513, EC 1.1.1.95). Catalysed by D-3-phosphoglycerate dehydrogenase / 2-oxoglutarate reductase: serA_1 (SCACP_35950), SCACP_36520, serA_2 (SCACP_39000).
(2) 3-Phosphonooxypyruvate <=> O-Phospho-L-serine. O-Phospho-L-serine + 2-Oxoglutarate <=> 3-Phosphonooxypyruvate + L-Glutamate (R04173, EC 2.6.1.52). Catalysed by phosphoserine aminotransferase: serC (SCACP_39010).
(3) O-Phospho-L-serine <=> L-Serine. O-Phospho-L-serine + H2O <=> L-Serine + Orthophosphate (R00582, EC 3.1.3.3). Catalysed by phosphoserine phosphatase: pspA (SCACP_15030).

C10-C20 isoprenoid biosynthesis, bacteria (module M00364, complete in this genome):
(1) Dimethylallyl diphosphate + Isopentenyl diphosphate <=> Geranyl diphosphate. Dimethylallyl diphosphate + Isopentenyl diphosphate <=> Diphosphate + Geranyl diphosphate (R01658, EC 2.5.1.1). Catalysed by geranylgeranyl diphosphate synthase, type II: SCACP_19300.
(2) Geranyl diphosphate + Isopentenyl diphosphate <=> trans,trans-Farnesyl diphosphate. Geranyl diphosphate + Isopentenyl diphosphate <=> Diphosphate + trans,trans-Farnesyl diphosphate (R02003, EC 2.5.1.10). Catalysed by geranylgeranyl diphosphate synthase, type II: SCACP_19300.
(3) trans,trans-Farnesyl diphosphate + Isopentenyl diphosphate <=> Geranylgeranyl diphosphate. trans,trans-Farnesyl diphosphate + Isopentenyl diphosphate <=> Diphosphate + Geranylgeranyl diphosphate (R02061, EC 2.5.1.29). Catalysed by geranylgeranyl diphosphate synthase, type II: SCACP_19300.

Proline biosynthesis, glutamate => proline (module M00015, complete in this genome):
(1) L-Glutamate <=> L-Glutamyl 5-phosphate. ATP + L-Glutamate <=> ADP + L-Glutamyl 5-phosphate (R00239, EC 2.7.2.11). Catalysed by glutamate 5-kinase: proB (SCACP_13750).
(2) L-Glutamyl 5-phosphate <=> L-Glutamate 5-semialdehyde. L-Glutamate 5-semialdehyde + Orthophosphate + NADP+ <=> L-Glutamyl 5-phosphate + NADPH + H+ (R03313, EC 1.2.1.41). Catalysed by glutamate-5-semialdehyde dehydrogenase: proA (SCACP_13760).
(3) L-Glutamate 5-semialdehyde <=> (S)-1-Pyrroline-5-carboxylate. L-Glutamate 5-semialdehyde <=> (S)-1-Pyrroline-5-carboxylate + H2O (R03314). Non-enzymatic.
(4) (S)-1-Pyrroline-5-carboxylate <=> L-Proline. L-Proline + NADP+ <=> (S)-1-Pyrroline-5-carboxylate + NADPH + H+ (R01251, EC 1.5.1.2). Catalysed by pyrroline-5-carboxylate reductase: proC (SCACP_18330).

Phosphatidylethanolamine (PE) biosynthesis, PA => PS => PE (module M00093, complete in this genome):
(1) Phosphatidate <=> CDP-diacylglycerol. CTP + Phosphatidate <=> Diphosphate + CDP-diacylglycerol (R01799, EC 2.7.7.41). Catalysed by phosphatidate cytidylyltransferase: SCACP_16500.
(2) CDP-diacylglycerol <=> Phosphatidylserine. CDP-diacylglycerol + L-Serine <=> CMP + Phosphatidylserine (R01800, EC 2.7.8.8). Catalysed by CDP-diacylglycerol---serine O-phosphatidyltransferase: SCACP_17690.
(3) Phosphatidylserine <=> Phosphatidylethanolamine. Phosphatidylserine <=> Phosphatidylethanolamine + CO2 (R02055, EC 4.1.1.65). Catalysed by phosphatidylserine decarboxylase: psd (SCACP_17700).

Arginine biosynthesis, ornithine => arginine (module M00844, complete in this genome):
(1) Carbamoyl phosphate + L-Ornithine <=> L-Citrulline. Carbamoyl phosphate + L-Ornithine <=> Orthophosphate + L-Citrulline (R01398, EC 2.1.3.3). Catalysed by ornithine carbamoyltransferase: argF (SCACP_04730).
(2) L-Citrulline + L-Aspartate <=> N-(L-Arginino)succinate. ATP + L-Citrulline + L-Aspartate <=> AMP + Diphosphate + N-(L-Arginino)succinate (R01954, EC 6.3.4.5). Catalysed by argininosuccinate synthase: argG (SCACP_04740).
(3) N-(L-Arginino)succinate <=> L-Arginine + Fumarate. N-(L-Arginino)succinate <=> Fumarate + L-Arginine (R01086, EC 4.3.2.1). Catalysed by argininosuccinate lyase: argH (SCACP_04750).

Heme biosynthesis, archaea, siroheme => heme (module M00847, complete in this genome):
(1) Siroheme <=> 12,18-Didecarboxysiroheme. Siroheme <=> 12,18-Didecarboxysiroheme + 2 CO2 (R12000, EC 4.1.1.111). Catalysed by siroheme decarboxylase: SCACP_12620, SCACP_12630.
(2) 12,18-Didecarboxysiroheme <=> Fe-coproporphyrin III (R12001). Catalysed by Fe-coproporphyrin III synthase: mftC_1 (SCACP_14210).
(3) Fe-coproporphyrin III <=> Heme. Fe-coproporphyrin III + 2 S-Adenosyl-L-methionine <=> Heme + 2 CO2 + 2 5'-Deoxyadenosine + 2 L-Methionine (R12002, EC 1.3.98.6). Catalysed by AdoMet-dependent heme synthase: mftC_2 (SCACP_14220).

GDP-Man biosynthesis, Man => GDP-Man (module M01015, complete in this genome):
(1) D-Mannose <=> D-Mannose 6-phosphate. ATP + D-Mannose <=> ADP + D-Mannose 6-phosphate (R01326, EC 2.7.1.1). Catalysed by hexokinase: SCACP_28740.
(2) D-Mannose 6-phosphate <=> D-Mannose 1-phosphate (R01818, EC 5.4.2.8). Catalysed by phosphomannomutase: algC_1 (SCACP_31810); phosphomannomutase / phosphoglucomutase: algC_2 (SCACP_37700).
(3) D-Mannose 1-phosphate <=> GDP-mannose. GTP + D-Mannose 1-phosphate <=> Diphosphate + GDP-mannose (R00885, EC 2.7.7.13). Catalysed by mannose-1-phosphate guanylyltransferase / mannose-6-phosphate isomerase: algA (SCACP_31820).

Cysteine biosynthesis, serine => cysteine (module M00021, complete in this genome):
(1) L-Serine <=> O-Acetyl-L-serine. L-Serine + Acetyl-CoA <=> O-Acetyl-L-serine + CoA (R00586, EC 2.3.1.30). Catalysed by serine O-acetyltransferase: cysE (SCACP_03900).
(2) O-Acetyl-L-serine + Hydrogen sulfide <=> L-Cysteine. O-Acetyl-L-serine + Hydrogen sulfide <=> L-Cysteine + Acetate (R00897, EC 2.5.1.47). Catalysed by cysteine synthase: cysK1_1 (SCACP_07340), cysK1_2 (SCACP_28090).

UDP-Gal biosynthesis, Gal => UDP-Gal (module M00554, complete in this genome):
(1) alpha-D-Galactose <=> alpha-D-Galactose 1-phosphate. ATP + alpha-D-Galactose <=> ADP + alpha-D-Galactose 1-phosphate (R01092, EC 2.7.1.6). Catalysed by galactokinase: galK (SCACP_12200).
(2) alpha-D-Galactose 1-phosphate <=> UDP-alpha-D-galactose. UDP-glucose + alpha-D-Galactose 1-phosphate <=> D-Glucose 1-phosphate + UDP-alpha-D-galactose (R00955, EC 2.7.7.12). Catalysed by UDPglucose--hexose-1-phosphate uridylyltransferase: galT (SCACP_12190).

Phosphate acetyltransferase-acetate kinase pathway, acetyl-CoA => acetate (module M00579, complete in this genome):
(1) Acetyl-CoA <=> Acetyl phosphate. Acetyl-CoA + Orthophosphate <=> CoA + Acetyl phosphate (R00230, EC 2.3.1.8). Catalysed by putative phosphotransacetylase: pduL_1 (SCACP_07730), pduL_2 (SCACP_17540).
(2) Acetyl phosphate <=> Acetate. ATP + Acetate <=> ADP + Acetyl phosphate (R00315, EC 2.7.2.1). Catalysed by acetate kinase: ackA (SCACP_15530).

GDP-L-Fuc biosynthesis, GDP-Man => GDP-L-Fuc (module M01016, complete in this genome):
(1) GDP-mannose <=> GDP-4-dehydro-6-deoxy-D-mannose. GDP-mannose <=> GDP-4-dehydro-6-deoxy-D-mannose + H2O (R00888, EC 4.2.1.47). Catalysed by GDPmannose 4,6-dehydratase: gmd (SCACP_32100).
(2) GDP-4-dehydro-6-deoxy-D-mannose <=> GDP-L-fucose. GDP-L-fucose + NADP+ <=> GDP-4-dehydro-6-deoxy-D-mannose + NADPH + H+ (R05692, EC 1.1.1.271). Catalysed by GDP-L-fucose synthase: fcl (SCACP_32090).

Cobalamin biosynthesis, anaerobic, uroporphyrinogen III => sirohydrochlorin => cobyrinate a,c-diamide (module M00924, partly present):
(1) Uroporphyrinogen III <=> Precorrin 2. 2 S-Adenosyl-L-methionine + Uroporphyrinogen III <=> 2 S-Adenosyl-L-homocysteine + Precorrin 2 (R03194, EC 2.1.1.107). Catalysed by uroporphyrinogen III methyltransferase / synthase: cysG (SCACP_37890).
(2) Precorrin 2 <=> Sirohydrochlorin. Precorrin 2 + NAD+ <=> Sirohydrochlorin + NADH + H+ (R03947, EC 1.3.1.76). Catalysed by precorrin-2 dehydrogenase: sirC (SCACP_37920).
(3) Sirohydrochlorin <=> Cobalt-sirohydrochlorin. Sirohydrochlorin + Cobalt ion <=> Cobalt-sirohydrochlorin + 2 H+ (R05807, EC 4.99.1.3). Catalysed by sirohydrochlorin cobaltochelatase: cbiK_1 (SCACP_06340), cbiK_2 (SCACP_06730).
(4) Cobalt-sirohydrochlorin <=> Cobalt-factor III. Cobalt-sirohydrochlorin + S-Adenosyl-L-methionine <=> Cobalt-factor III + S-Adenosyl-L-homocysteine (R05808, EC 2.1.1.151). Catalysed by precorrin-2/cobalt-factor-2 C20-methyltransferase: cbiL (SCACP_38750).
(5) Cobalt-factor III <=> Cobalt-precorrin 4. S-Adenosyl-L-methionine + Cobalt-factor III + Reduced acceptor <=> S-Adenosyl-L-homocysteine + Cobalt-precorrin 4 + Acceptor (R11580, EC 2.1.1.272). Catalysed by precorrin-3B C17-methyltransferase / cobalt-factor III methyltransferase: SCACP_14920.
(6) Cobalt-precorrin 4 <=> Cobalt-precorrin 5A. Cobalt-precorrin 4 + S-Adenosyl-L-methionine <=> Cobalt-precorrin 5A + S-Adenosyl-L-homocysteine (R05810, EC 2.1.1.271). Catalysed by precorrin-4/cobalt-precorrin-4 C11-methyltransferase: cbiF (SCACP_14900).
(7) Cobalt-precorrin 5A <=> Cobalt-precorrin 5B. Cobalt-precorrin 5A + H2O <=> Cobalt-precorrin 5B + Acetaldehyde (R07772, EC 3.7.1.12). Catalysed by cobalt-precorrin 5A hydrolase: cbiG (SCACP_14910).
(8) Cobalt-precorrin 5B <=> Cobalt-precorrin 6. Cobalt-precorrin 5B + S-Adenosyl-L-methionine <=> Cobalt-precorrin 6 + S-Adenosyl-L-homocysteine (R07773, EC 2.1.1.195). Catalysed by cobalt-precorrin-5B (C1)-methyltransferase: cbiD (SCACP_14870).
(9) Cobalt-precorrin 6 <=> Cobalt-dihydro-precorrin 6. Cobalt-precorrin 6 + NADH + H+ <=> Cobalt-dihydro-precorrin 6 + NAD+ (R05812, EC 1.3.1.106). Catalysed by precorrin-6A/cobalt-precorrin-6A reductase: cbiJ (SCACP_14930).
(10) Cobalt-dihydro-precorrin 6 <=> Cobalt-precorrin 7. Reaction R07774. No gene is listed for this step.
(11) Cobalt-precorrin 7 <=> Cobalt-precorrin 8. Cobalt-precorrin 7 + S-Adenosyl-L-methionine <=> Cobalt-precorrin 8 + S-Adenosyl-L-homocysteine (R07775, EC 2.1.1.289). Catalysed by cobalt-precorrin-7 (C5)-methyltransferase: cbiET (SCACP_14880).
(12) Cobalt-precorrin 8 <=> Cobyrinate (R05814, EC 5.4.99.60). Catalysed by precorrin-8X/cobalt-precorrin-8 methylmutase: cbiC_2 (SCACP_14940).
(13) Cobyrinate <=> Cob(II)yrinate a,c diamide. Cobyrinate + 2 L-Glutamine + 2 ATP + 2 H2O <=> Cob(II)yrinate a,c diamide + 2 L-Glutamate + 2 ADP + 2 Orthophosphate (R05815, EC 6.3.5.11). Catalysed by cobyrinic acid a,c-diamide synthase: cbiA (SCACP_14960).

Tetrahydrofolate biosynthesis, GTP => THF (module M00126, partly present):
(1) GTP <=> Formamidopyrimidine nucleoside triphosphate. GTP + H2O <=> Formamidopyrimidine nucleoside triphosphate (R00428, EC 3.5.4.16). Catalysed by GTP cyclohydrolase IB: folE2 (SCACP_14740).
(2) Formamidopyrimidine nucleoside triphosphate <=> 2,5-Diaminopyrimidine nucleoside triphosphate. Formamidopyrimidine nucleoside triphosphate + H2O <=> 2,5-Diaminopyrimidine nucleoside triphosphate + Formate (R05046, EC 3.5.4.16). Catalysed by GTP cyclohydrolase IB: folE2.
(3) 2,5-Diaminopyrimidine nucleoside triphosphate <=> 2,5-Diamino-6-(5'-triphosphoryl-3',4'-trihydroxy-2'-oxopentyl)-amino-4-oxopyrimidine (R05048, EC 3.5.4.16). Catalysed by GTP cyclohydrolase IB: folE2.
(4) 2,5-Diamino-6-(5'-triphosphoryl-3',4'-trihydroxy-2'-oxopentyl)-amino-4-oxopyrimidine <=> 7,8-Dihydroneopterin 3'-triphosphate. 7,8-Dihydroneopterin 3'-triphosphate + H2O <=> 2,5-Diamino-6-(5'-triphosphoryl-3',4'-trihydroxy-2'-oxopentyl)-amino-4-oxopyrimidine (R04639, EC 3.5.4.16). Catalysed by GTP cyclohydrolase IB: folE2.
(5) 7,8-Dihydroneopterin 3'-triphosphate <=> Dihydroneopterin phosphate. Reaction R04638. No gene is listed for this step.
(6) Dihydroneopterin phosphate <=> 7,8-Dihydroneopterin. Reaction R04621. No gene is listed for this step.
  Alternative to steps 5-6: 7,8-Dihydroneopterin 3'-triphosphate <=> 7,8-Dihydroneopterin. 7,8-Dihydroneopterin 3'-triphosphate + 3 H2O <=> 7,8-Dihydroneopterin + 3 Orthophosphate (R04620, EC 3.1.3.1). Catalysed by alkaline phosphatase: phoA (SCACP_01750).
(7) 7,8-Dihydroneopterin <=> 6-(Hydroxymethyl)-7,8-dihydropterin. 7,8-Dihydroneopterin <=> Glycolaldehyde + 6-(Hydroxymethyl)-7,8-dihydropterin (R03504, EC 4.1.2.25). Catalysed by 7,8-dihydroneopterin aldolase/epimerase/oxygenase: folB (SCACP_15950).
(8) 6-(Hydroxymethyl)-7,8-dihydropterin <=> 6-Hydroxymethyl-7,8-dihydropterin diphosphate. ATP + 6-(Hydroxymethyl)-7,8-dihydropterin <=> AMP + 6-Hydroxymethyl-7,8-dihydropterin diphosphate (R03503, EC 2.7.6.3). Catalysed by 2-amino-4-hydroxy-6-hydroxymethyldihydropteridine diphosphokinase: folK (SCACP_15960).
(9) From the product of step 7: 6-(Hydroxymethyl)-7,8-dihydropterin <=> Dihydropteroate. 6-(Hydroxymethyl)-7,8-dihydropterin + 4-Aminobenzoate <=> Dihydropteroate + H2O (R03066, EC 2.5.1.15). Catalysed by dihydropteroate synthase: SCACP_15940.
(10) From the product of step 8: 6-Hydroxymethyl-7,8-dihydropterin diphosphate <=> Dihydropteroate. 6-Hydroxymethyl-7,8-dihydropterin diphosphate + 4-Aminobenzoate <=> Diphosphate + Dihydropteroate (R03067, EC 2.5.1.15). Catalysed by dihydropteroate synthase: SCACP_15940.
